A KEGG organism pathway
Organism: Hyphomonas neptunium (Prokaryotes > Bacteria > Alphaproteobacteria > Hyphomonas) (part 3 of 8)
The steps and any description are KEGG's general ones. This genome's genes are matched to them by orthology.

[Reaction sequence 26]
(3) 8-Amino-7-oxononanoate <=> 7,8-Diaminononanoate. S-Adenosyl-L-methionine + 8-Amino-7-oxononanoate <=> S-Adenosyl-4-methylthio-2-oxobutanoate + 7,8-Diaminononanoate (R03231, EC 2.6.1.62). Catalysed by adenosylmethionine---8-amino-7-oxononanoate aminotransferase: bioA (HNE_1247).
(4) 7,8-Diaminononanoate <=> Dethiobiotin. ATP + 7,8-Diaminononanoate + CO2 <=> ADP + Orthophosphate + Dethiobiotin (R03182, EC 6.3.3.3). Catalysed by dethiobiotin synthetase: bioD (HNE_1249).
(5) Dethiobiotin <=> Biotin. Dethiobiotin + Sulfur donor + 2 S-Adenosyl-L-methionine + 2 e- + 2 H+ <=> Biotin + 2 L-Methionine + 2 5'-Deoxyadenosine (R01078, EC 2.8.1.6). Catalysed by biotin synthase: bioB (HNE_0048).

[Reaction sequence 27]
(1) GTP <=> (8S)-3',8-Cyclo-7,8-dihydroguanosine 5'-triphosphate. GTP + S-Adenosyl-L-methionine + Reduced acceptor <=> (8S)-3',8-Cyclo-7,8-dihydroguanosine 5'-triphosphate + 5'-Deoxyadenosine + L-Methionine + Acceptor (R09394, EC 4.1.99.22). Catalysed by GTP 3',8-cyclase: moaA1 (HNE_1069), moaA2 (HNE_1557).
(2) (8S)-3',8-Cyclo-7,8-dihydroguanosine 5'-triphosphate <=> Precursor Z. (8S)-3',8-Cyclo-7,8-dihydroguanosine 5'-triphosphate + H2O <=> Precursor Z + Diphosphate (R11372, EC 4.6.1.17). Catalysed by cyclic pyranopterin monophosphate synthase: moaC1 (HNE_1065), moaC2 (HNE_1552).
(3) Precursor Z <=> Molybdopterin. Precursor Z + 2 Thiocarboxy-[sulfur-carrier protein] <=> Molybdopterin + 2 Sulfur-carrier protein (R09395, EC 2.8.1.12). Catalysed by molybdopterin synthase catalytic subunit: moaE1 (HNE_1067), moaE2 (HNE_1550).
(4) Molybdopterin <=> Adenylated molybdopterin. ATP + Molybdopterin <=> Diphosphate + Adenylated molybdopterin (R09726, EC 2.7.7.75). Catalysed by molybdopterin adenylyltransferase: moaB1 (HNE_1066), moaB2 (HNE_1551).
(5) Adenylated molybdopterin <=> Molybdoenzyme molybdenum cofactor. Adenylated molybdopterin + Molybdate <=> Molybdoenzyme molybdenum cofactor + AMP + H2O (R09735, EC 2.10.1.1). Catalysed by molybdopterin molybdotransferase: moeA1 (HNE_1553), moeA2 (HNE_1574).

[Reaction sequence 28]
(1) IMP <=> N6-(1,2-Dicarboxyethyl)-AMP. GTP + IMP + L-Aspartate <=> GDP + Orthophosphate + N6-(1,2-Dicarboxyethyl)-AMP (R01135, EC 6.3.4.4). Catalysed by adenylosuccinate synthase: purA (HNE_3124).
(2) N6-(1,2-Dicarboxyethyl)-AMP <=> AMP. N6-(1,2-Dicarboxyethyl)-AMP <=> Fumarate + AMP (R01083, EC 4.3.2.2). Catalysed by adenylosuccinate lyase: purB.
(3) AMP <=> ADP. ATP + AMP <=> 2 ADP (R00127, EC 2.7.4.3). Catalysed by adenylate kinase: adk (HNE_2830).
(4) ADP <=> ATP. ATP + NDP <=> ADP + Nucleoside triphosphate (R00331, EC 2.7.4.6). Catalysed by nucleoside-diphosphate kinase: ndk.

[Reaction sequence 29]
(1) Tetrahydrofolate <=> 5,10-Methylenetetrahydrofolate. 5,10-Methylenetetrahydrofolate + Glycine + H2O <=> Tetrahydrofolate + L-Serine (R00945, EC 2.1.2.1). Catalysed by glycine hydroxymethyltransferase: glyA (HNE_2060).
(2) 5,10-Methylenetetrahydrofolate <=> 5,10-Methenyltetrahydrofolate. 5,10-Methylenetetrahydrofolate + NADP+ <=> 5,10-Methenyltetrahydrofolate + NADPH (R01220, EC 1.5.1.5). Catalysed by methylenetetrahydrofolate dehydrogenase (NADP+) / methenyltetrahydrofolate cyclohydrolase: HNE_3253.
(3) 5,10-Methenyltetrahydrofolate <=> 10-Formyltetrahydrofolate. 5,10-Methenyltetrahydrofolate + H2O <=> 10-Formyltetrahydrofolate + H+ (R01655, EC 3.5.4.9). Catalysed by methylenetetrahydrofolate dehydrogenase (NADP+) / methenyltetrahydrofolate cyclohydrolase: HNE_3253.
(4) 10-Formyltetrahydrofolate <=> Tetrahydrofolate. Tetrahydrofolate + Formate + ATP <=> ADP + Orthophosphate + 10-Formyltetrahydrofolate (R00943, EC 6.3.4.3). Catalysed by formate--tetrahydrofolate ligase: fhs (HNE_3316).

[Reaction sequence 30]
(1) beta-D-Glucose 6-phosphate <=> D-Glucono-1,5-lactone 6-phosphate. beta-D-Glucose 6-phosphate + NADP+ <=> D-Glucono-1,5-lactone 6-phosphate + NADPH + H+ (R02736, EC 1.1.1.363, 1.1.1.49). Catalysed by glucose-6-phosphate 1-dehydrogenase: zwf (HNE_1738).
(2) D-Glucono-1,5-lactone 6-phosphate <=> 6-Phospho-D-gluconate. D-Glucono-1,5-lactone 6-phosphate + H2O <=> 6-Phospho-D-gluconate (R02035, EC 3.1.1.31). Catalysed by 6-phosphogluconolactonase: pgl (HNE_1739).
(3) 6-Phospho-D-gluconate <=> 2-Dehydro-3-deoxy-6-phospho-D-gluconate. 6-Phospho-D-gluconate <=> 2-Dehydro-3-deoxy-6-phospho-D-gluconate + H2O (R02036, EC 4.2.1.12). Catalysed by phosphogluconate dehydratase: edd (HNE_1740).
(4) 2-Dehydro-3-deoxy-6-phospho-D-gluconate <=> D-Glyceraldehyde 3-phosphate + Pyruvate (R05605, EC 4.1.2.14). Catalysed by 2-dehydro-3-deoxyphosphogluconate aldolase / (4S)-4-hydroxy-2-oxoglutarate aldolase: eda (HNE_1187).

[Reaction sequence 31]
(1) Glycine + Lipoylprotein <=> [Protein]-S8-aminomethyldihydrolipoyllysine + CO2 (R03425, EC 1.4.4.2). Catalysed by glycine cleavage system P protein (glycine dehydrogenase) subunit 1: HNE_2721; glycine cleavage system P protein (glycine dehydrogenase) subunit 2: HNE_2722.
(2) [Protein]-S8-aminomethyldihydrolipoyllysine + Tetrahydrofolate <=> Dihydrolipoylprotein + 5,10-Methylenetetrahydrofolate + Ammonia (R04125, EC 2.1.2.10). Catalysed by glycine cleavage system T protein (aminomethyltransferase): gcvT (HNE_2719).
(3) Dihydrolipoylprotein <=> Lipoylprotein. Dihydrolipoylprotein + NAD+ <=> Lipoylprotein + NADH + H+ (R03815, EC 1.8.1.4). Catalysed by dihydrolipoyl dehydrogenase: lpdA1, lpdA2.
(4) From the substrate of step 2: Glycine + Tetrahydrofolate <=> Ammonia + 5,10-Methylenetetrahydrofolate. Glycine + Tetrahydrofolate + NAD+ <=> 5,10-Methylenetetrahydrofolate + Ammonia + CO2 + NADH + H+ (R01221, EC 1.4.1.27). Catalysed by glycine cleavage system P protein (glycine dehydrogenase) subunit 1: HNE_2721; glycine cleavage system P protein (glycine dehydrogenase) subunit 2: HNE_2722; dihydrolipoyl dehydrogenase: lpdA1, lpdA2; glycine cleavage system T protein (aminomethyltransferase): gcvT; glycine cleavage system H protein: gcvH (HNE_2720).

[Reaction sequence 32]
(1) 3-Methyl-2-oxobutanoic acid + Acetyl-CoA <=> alpha-Isopropylmalate. alpha-Isopropylmalate + CoA <=> Acetyl-CoA + 3-Methyl-2-oxobutanoic acid + H2O (R01213, EC 2.3.3.13). Catalysed by 2-isopropylmalate synthase: leuA (HNE_0440).
(2) alpha-Isopropylmalate => (2R,3S)-3-Isopropylmalate. alpha-Isopropylmalate <=> 2-Isopropylmaleate + H2O (R03968, EC 4.2.1.33). Catalysed by 3-isopropylmalate/(R)-2-methylmalate dehydratase large subunit: leuC1 (HNE_0047), HNE_1077, leuC2 (HNE_1477); 3-isopropylmalate/(R)-2-methylmalate dehydratase small subunit: leuD1 (HNE_0052), leuD2 (HNE_1078), leuD (HNE_1476). Then: (2R,3S)-3-Isopropylmalate <=> 2-Isopropylmaleate + H2O (R04001, EC 4.2.1.33). Catalysed by 3-isopropylmalate/(R)-2-methylmalate dehydratase large subunit: leuC1, HNE_1077, leuC2; 3-isopropylmalate/(R)-2-methylmalate dehydratase small subunit: leuD1, leuD2, leuD.
(3) (2R,3S)-3-Isopropylmalate <=> 4-Methyl-2-oxopentanoate. (2R,3S)-3-Isopropylmalate + NAD+ <=> (2S)-2-Isopropyl-3-oxosuccinate + NADH + H+ (R04426, EC 1.1.1.85). Catalysed by 3-isopropylmalate dehydrogenase: leuB (HNE_0056). Then: 4-Methyl-2-oxopentanoate + CO2 <=> (2S)-2-Isopropyl-3-oxosuccinate (R01652). Non-enzymatic.

[Reaction sequence 33 (genes listed for only part of it)]
(1) Acetyl-CoA <=> Malonyl-CoA. ATP + Acetyl-CoA + HCO3- <=> ADP + Orthophosphate + Malonyl-CoA (R00742, EC 6.4.1.2). Catalysed by acetyl-CoA carboxylase, biotin carboxylase subunit: accC (HNE_2250); acetyl-CoA carboxylase carboxyl transferase subunit alpha: accA (HNE_1156); acetyl-CoA carboxylase carboxyl transferase subunit beta: accD (HNE_3473); acetyl-CoA carboxylase biotin carboxyl carrier protein: accB (HNE_2249).
(2) Malonyl-CoA <=> Malonyl-[acyl-carrier protein]. Malonyl-CoA + Acyl-carrier protein <=> CoA + Malonyl-[acyl-carrier protein] (R01626, EC 2.3.1.39). Catalysed by [acyl-carrier-protein] S-malonyltransferase: fabD (HNE_2160).
(3) From the substrate of step 1: Acetyl-CoA <=> Acetyl-[acyl-carrier protein]. Reaction R01624. No gene is listed for this step.
(4) Acetyl-[acyl-carrier protein] + Malonyl-[acyl-carrier protein] <=> Acetoacetyl-[acp]. Reaction R04355 (fabF), as in step 1 of reaction sequence 1.
* Alternative to steps 3-4: Acetyl-CoA + Malonyl-[acyl-carrier protein] <=> Acetoacetyl-[acp]. Acetyl-CoA + Malonyl-[acyl-carrier protein] <=> Acetoacetyl-[acp] + CoA + CO2 (R10707, EC 2.3.1.180). Catalysed by 3-oxoacyl-[acyl-carrier-protein] synthase III: fabH (HNE_1162), HNE_2380.

[Reaction sequence 34]
(1) D-Glucose 1-phosphate <=> dTDP-glucose. dTTP + D-Glucose 1-phosphate <=> Diphosphate + dTDP-glucose (R02328, EC 2.7.7.24). Catalysed by glucose-1-phosphate thymidylyltransferase: rfbA (HNE_0789).
(2) dTDP-glucose <=> dTDP-4-oxo-6-deoxy-D-glucose. dTDP-glucose <=> dTDP-4-oxo-6-deoxy-D-glucose + H2O (R06513, EC 4.2.1.46). Catalysed by dTDP-glucose 4,6-dehydratase: rfbB (HNE_0790).
(3) dTDP-4-oxo-6-deoxy-D-glucose <=> dTDP-4-dehydro-beta-L-rhamnose (R06514, EC 5.1.3.13). Catalysed by dTDP-4-dehydrorhamnose 3,5-epimerase: rfbC (HNE_0779), HNE_0791.
(4) dTDP-4-dehydro-beta-L-rhamnose <=> dTDP-L-rhamnose. dTDP-L-rhamnose + NADP+ <=> dTDP-4-dehydro-beta-L-rhamnose + NADPH + H+ (R02777, EC 1.1.1.133). Catalysed by dTDP-4-dehydrorhamnose reductase: rfbD (HNE_0780).

[Reaction sequence 35]
(1) Octanoyl-[acp] <=> [Lipoyl-carrier protein E2]-N6-octanoyl-L-lysine. Octanoyl-[acp] + Lipoyl-carrier protein E2 <=> [Lipoyl-carrier protein E2]-N6-octanoyl-L-lysine + Acyl-carrier protein (R12427, EC 2.3.1.181). Catalysed by lipoyl(octanoyl) transferase: lipB (HNE_1062).
(2) [Lipoyl-carrier protein E2]-N6-octanoyl-L-lysine <=> Enzyme N6-(dihydrolipoyl)lysine. [Lipoyl-carrier protein E2]-N6-octanoyl-L-lysine + [Fe-S] cluster scaffold protein carrying a [4Fe-4S]2+ cluster + 2 S-Adenosyl-L-methionine + 2 Reduced [2Fe-2S] ferredoxin + 8 H+ <=> Enzyme N6-(dihydrolipoyl)lysine + [Fe-S] cluster scaffold protein + 2 Hydrogen sulfide + 4 Fe2+ + 2 L-Methionine + 2 5'-Deoxyadenosine + 2 Oxidized [2Fe-2S] ferredoxin (R12423, EC 2.8.1.8). Catalysed by lipoyl synthase: lipA (HNE_2021).
(3) From the substrate of step 1: Octanoyl-[acp] <=> [Glycine cleavage system H]-N6-octanoyl-L-lysine. Octanoyl-[acp] + Glycine cleavage system H <=> [Glycine cleavage system H]-N6-octanoyl-L-lysine + Acyl-carrier protein (R12428, EC 2.3.1.181). Catalysed by lipoyl(octanoyl) transferase: lipB.
(4) [Glycine cleavage system H]-N6-octanoyl-L-lysine <=> Dihydrolipoylprotein. [Glycine cleavage system H]-N6-octanoyl-L-lysine + [Fe-S] cluster scaffold protein carrying a [4Fe-4S]2+ cluster + 2 S-Adenosyl-L-methionine + 2 Reduced [2Fe-2S] ferredoxin + 8 H+ <=> Dihydrolipoylprotein + [Fe-S] cluster scaffold protein + 2 Hydrogen sulfide + 4 Fe2+ + 2 L-Methionine + 2 5'-Deoxyadenosine + 2 Oxidized [2Fe-2S] ferredoxin (R12424, EC 2.8.1.8). Catalysed by lipoyl synthase: lipA.

[Reaction sequence 36]
(1) 3-Phospho-D-glycerate <=> 3-Phosphonooxypyruvate. 3-Phospho-D-glycerate + NAD+ <=> 3-Phosphonooxypyruvate + NADH + H+ (R01513, EC 1.1.1.95). Catalysed by D-3-phosphoglycerate dehydrogenase / 2-oxoglutarate reductase: serA (HNE_3126).
(2) 3-Phosphonooxypyruvate <=> O-Phospho-L-serine. O-Phospho-L-serine + 2-Oxoglutarate <=> 3-Phosphonooxypyruvate + L-Glutamate (R04173, EC 2.6.1.52). Catalysed by phosphoserine aminotransferase: HNE_3128.
(3) O-Phospho-L-serine <=> L-Serine. O-Phospho-L-serine + H2O <=> L-Serine + Orthophosphate (R00582, EC 3.1.3.3). Catalysed by phosphoserine phosphatase: serB (HNE_0453).

[Reaction sequence 37]
(1) L-Glutamate <=> L-Glutamyl 5-phosphate. ATP + L-Glutamate <=> ADP + L-Glutamyl 5-phosphate (R00239, EC 2.7.2.11). Catalysed by glutamate 5-kinase: proB (HNE_2567).
(2) L-Glutamyl 5-phosphate <=> L-Glutamate 5-semialdehyde. L-Glutamate 5-semialdehyde + Orthophosphate + NADP+ <=> L-Glutamyl 5-phosphate + NADPH + H+ (R03313, EC 1.2.1.41). Catalysed by glutamate-5-semialdehyde dehydrogenase: proA (HNE_3429).
(3) L-Glutamate 5-semialdehyde <=> (S)-1-Pyrroline-5-carboxylate. L-Glutamate 5-semialdehyde <=> (S)-1-Pyrroline-5-carboxylate + H2O (R03314). Non-enzymatic.
(4) (S)-1-Pyrroline-5-carboxylate <=> L-Proline. L-Proline + NADP+ <=> (S)-1-Pyrroline-5-carboxylate + NADPH + H+ (R01251, EC 1.5.1.2). Catalysed by pyrroline-5-carboxylate reductase: proC (HNE_1387).

[Reaction sequence 38]
(1) Propanoyl-CoA <=> (S)-Methylmalonyl-CoA. ATP + Propanoyl-CoA + HCO3- <=> ADP + Orthophosphate + (S)-Methylmalonyl-CoA (R01859, EC 6.4.1.3). Catalysed by propionyl-CoA carboxylase alpha subunit: HNE_1058; propionyl-CoA carboxylase beta subunit: HNE_1007.
(2) (S)-Methylmalonyl-CoA <=> (R)-Methylmalonyl-CoA. (R)-Methylmalonyl-CoA <=> (S)-Methylmalonyl-CoA (R02765, EC 5.1.99.1). Catalysed by methylmalonyl-CoA/ethylmalonyl-CoA epimerase: HNE_1762.
(3) (R)-Methylmalonyl-CoA <=> Succinyl-CoA (R00833, EC 5.4.99.2). Catalysed by methylmalonyl-CoA mutase: mutB (HNE_1326), mutA (HNE_1327).

[Reaction sequence 39]
(1) alpha-D-Glucose <=> alpha-D-Glucose 6-phosphate. ATP + alpha-D-Glucose <=> ADP + alpha-D-Glucose 6-phosphate (R01786, EC 2.7.1.2). Catalysed by glucokinase: glk (HNE_1741).
(2) alpha-D-Glucose 6-phosphate <=> D-Glucose 1-phosphate. D-Glucose 1-phosphate <=> alpha-D-Glucose 6-phosphate (R00959, EC 5.4.2.2). Catalysed by phosphomannomutase / phosphoglucomutase: HNE_3238.
(3) D-Glucose 1-phosphate <=> UDP-glucose. UTP + D-Glucose 1-phosphate <=> Diphosphate + UDP-glucose (R00289, EC 2.7.7.9). Catalysed by UTP--glucose-1-phosphate uridylyltransferase: galU (HNE_1147).

[Reaction sequence 40]
(1) Carbamoyl phosphate + L-Ornithine <=> L-Citrulline. Carbamoyl phosphate + L-Ornithine <=> Orthophosphate + L-Citrulline (R01398, EC 2.1.3.3). Catalysed by ornithine carbamoyltransferase: argF (HNE_0592).
(2) L-Citrulline + L-Aspartate <=> N-(L-Arginino)succinate. ATP + L-Citrulline + L-Aspartate <=> AMP + Diphosphate + N-(L-Arginino)succinate (R01954, EC 6.3.4.5). Catalysed by argininosuccinate synthase: argG (HNE_3491).
(3) N-(L-Arginino)succinate <=> L-Arginine + Fumarate. N-(L-Arginino)succinate <=> Fumarate + L-Arginine (R01086, EC 4.3.2.1). Catalysed by argininosuccinate lyase: argH (HNE_3465).

[Reaction sequence 41]
(1) UDP-glucose <=> UDP-glucuronate. UDP-glucose + H2O + 2 NAD+ <=> UDP-glucuronate + 2 NADH + 2 H+ (R00286, EC 1.1.1.22). Catalysed by UDPglucose 6-dehydrogenase: HNE_3236.
(2) UDP-glucuronate <=> UDP-D-xylose. UDP-glucuronate <=> UDP-D-xylose + CO2 (R01384, EC 4.1.1.35). Catalysed by UDP-glucuronate decarboxylase: HNE_2698.
(3) UDP-D-xylose <=> UDP-L-arabinose. UDP-L-arabinose <=> UDP-D-xylose (R01473, EC 5.1.3.5). Catalysed by UDP-arabinose 4-epimerase: galE (HNE_1200).

[Reaction sequence 42]
(1) D-Fructose 6-phosphate <=> D-Mannose 6-phosphate. D-Mannose 6-phosphate <=> D-Fructose 6-phosphate (R00772, EC 5.3.1.8). Catalysed by mannose-1-phosphate guanylyltransferase / mannose-6-phosphate isomerase: HNE_0775.
(2) D-Mannose 6-phosphate <=> D-Mannose 1-phosphate (R01818, EC 5.4.2.8). Catalysed by phosphomannomutase / phosphoglucomutase: HNE_3238.
(3) D-Mannose 1-phosphate <=> GDP-mannose. GTP + D-Mannose 1-phosphate <=> Diphosphate + GDP-mannose (R00885, EC 2.7.7.13). Catalysed by mannose-1-phosphate guanylyltransferase / mannose-6-phosphate isomerase: HNE_0775.

[Reaction sequence 43]
(1) GDP-mannose <=> GDP-4-dehydro-6-deoxy-D-mannose. GDP-mannose <=> GDP-4-dehydro-6-deoxy-D-mannose + H2O (R00888, EC 4.2.1.47). Catalysed by GDPmannose 4,6-dehydratase: gmd (HNE_0793).
(2) GDP-4-dehydro-6-deoxy-D-mannose <=> GDP-6-deoxy-D-mannose. GDP-6-deoxy-D-mannose + NAD+ <=> GDP-4-dehydro-6-deoxy-D-mannose + NADH + H+ (R03397, EC 1.1.1.281). Catalysed by GDP-4-dehydro-6-deoxy-D-mannose reductase: HNE_0794. Alternatively: GDP-6-deoxy-D-mannose + NADP+ <=> GDP-4-dehydro-6-deoxy-D-mannose + NADPH + H+ (R03399, EC 1.1.1.281). Catalysed by GDP-4-dehydro-6-deoxy-D-mannose reductase: HNE_0794.

[Reaction sequence 44]
(1) L-Serine <=> O-Acetyl-L-serine. L-Serine + Acetyl-CoA <=> O-Acetyl-L-serine + CoA (R00586, EC 2.3.1.30). Catalysed by serine O-acetyltransferase: cysE (HNE_1850).
(2) O-Acetyl-L-serine + Hydrogen sulfide <=> L-Cysteine. O-Acetyl-L-serine + Hydrogen sulfide <=> L-Cysteine + Acetate (R00897, EC 2.5.1.47). Catalysed by cysteine synthase: cysK (HNE_0049), HNE_0181, HNE_1420.

[Reaction sequence 45]
(1) L-Glutamate <=> gamma-L-Glutamyl-L-cysteine. ATP + L-Glutamate + L-Cysteine <=> ADP + Orthophosphate + gamma-L-Glutamyl-L-cysteine (R00894, EC 6.3.2.2). Catalysed by glutamate---cysteine ligase: HNE_1374.
(2) gamma-L-Glutamyl-L-cysteine <=> Glutathione. ATP + gamma-L-Glutamyl-L-cysteine + Glycine <=> ADP + Orthophosphate + Glutathione (R00497, EC 6.3.2.3). Catalysed by glutathione synthase: gshB (HNE_0301).

[Reaction sequence 46]
(1) (S)-Malate <=> Pyruvate + CO2. (S)-Malate + NADP+ <=> Pyruvate + CO2 + NADPH + H+ (R00216, EC 1.1.1.40). Catalysed by malate dehydrogenase (oxaloacetate-decarboxylating)(NADP+): maeB (HNE_0296).
(2) Pyruvate <=> Phosphoenolpyruvate. ATP + Pyruvate + Orthophosphate <=> AMP + Phosphoenolpyruvate + Diphosphate (R00206, EC 2.7.9.1). Catalysed by pyruvate, orthophosphate dikinase: ppdK (HNE_0686).

[Reaction sequence 47]
(1) L-Proline <=> (S)-1-Pyrroline-5-carboxylate. L-Proline + Quinone <=> (S)-1-Pyrroline-5-carboxylate + Hydroquinone (R01253, EC 1.5.5.2). Catalysed by RHH-type transcriptional regulator, proline utilization regulon repressor / proline dehydrogenase / delta 1-pyrroline-5-carboxylate dehydrogenase: HNE_2988.
(2) (S)-1-Pyrroline-5-carboxylate <=> L-Glutamate 5-semialdehyde. L-Glutamate 5-semialdehyde <=> (S)-1-Pyrroline-5-carboxylate + H2O (R03314). Non-enzymatic.
(3) L-Glutamate 5-semialdehyde <=> L-Glutamate. L-Glutamate 5-semialdehyde + NADP+ + H2O <=> L-Glutamate + NADPH + H+ (R13148, EC 1.2.1.88). Catalysed by RHH-type transcriptional regulator, proline utilization regulon repressor / proline dehydrogenase / delta 1-pyrroline-5-carboxylate dehydrogenase: HNE_2988.

[Reaction sequence 48 (genes listed for only part of it)]
(1) Acetyl-CoA <=> Acetoacetyl-CoA. Reaction R00238 (HNE_0671, HNE_0758, bktB, HNE_0984, HNE_2706, HNE_3065, HNE_3133), as in step 28 of reaction sequence 2.
(2) Acetoacetyl-CoA <=> (R)-3-Hydroxybutanoyl-CoA. (R)-3-Hydroxybutanoyl-CoA + NADP+ <=> Acetoacetyl-CoA + NADPH + H+ (R01977, EC 1.1.1.36). Catalysed by acetoacetyl-CoA reductase: phbB (HNE_3404).
(3) (R)-3-Hydroxybutanoyl-CoA <=> Crotonoyl-CoA. (R)-3-Hydroxybutanoyl-CoA <=> Crotonoyl-CoA + H2O (R03027, EC 4.2.1.55). Catalysed by 3-hydroxybutyryl-CoA dehydratase: HNE_0843.
(4) Crotonoyl-CoA <=> (2S)-Ethylmalonyl-CoA. (2S)-Ethylmalonyl-CoA + NADP+ <=> Crotonoyl-CoA + CO2 + NADPH + H+ (R09291, EC 1.3.1.85). Catalysed by crotonyl-CoA carboxylase/reductase: ccrA (HNE_3118).
(5) (2S)-Ethylmalonyl-CoA <=> (2R)-Ethylmalonyl-CoA (R09979, EC 5.1.99.1). Catalysed by methylmalonyl-CoA/ethylmalonyl-CoA epimerase: HNE_1762.
(6) (2R)-Ethylmalonyl-CoA <=> (2S)-Methylsuccinyl-CoA (R09292, EC 5.4.99.63). Catalysed by ethylmalonyl-CoA mutase: HNE_3115.
(7) (2S)-Methylsuccinyl-CoA <=> 2-Methylfumaryl-CoA. (2S)-Methylsuccinyl-CoA + Electron-transferring flavoprotein <=> 2-Methylfumaryl-CoA + Reduced electron-transferring flavoprotein (R09293, EC 1.3.8.12). Catalysed by (2S)-methylsuccinyl-CoA dehydrogenase: HNE_3379.
(8) 2-Methylfumaryl-CoA <=> L-erythro-3-Methylmalyl-CoA. L-erythro-3-Methylmalyl-CoA <=> 2-Methylfumaryl-CoA + H2O (R05076, EC 4.2.1.148). Catalysed by 2-methylfumaryl-CoA hydratase: HNE_3531.
(9) L-erythro-3-Methylmalyl-CoA <=> Propanoyl-CoA + Glyoxylate. Propanoyl-CoA + Glyoxylate <=> L-erythro-3-Methylmalyl-CoA (R00934, EC 4.1.3.24). Catalysed by malyl-CoA/(S)-citramalyl-CoA lyase: mclA.
(10) Glyoxylate <=> L-Malyl-CoA. Reaction R00473 (mclA), as in step 5 of reaction sequence 12.
(11) L-Malyl-CoA <=> (S)-Malate. Reaction R10612. No gene is listed for this step.
(12) From the product of step 9: Propanoyl-CoA <=> (S)-Methylmalonyl-CoA. Reaction R01859 (HNE_1058, HNE_1007), as in step 1 of reaction sequence 38.
(13) (S)-Methylmalonyl-CoA <=> (R)-Methylmalonyl-CoA. Reaction R02765 (HNE_1762), as in step 2 of reaction sequence 38.
(14) (R)-Methylmalonyl-CoA <=> Succinyl-CoA. Reaction R00833 (mutB, mutA), as in step 3 of reaction sequence 38.

[Reaction sequence 49 (genes listed for only part of it)]
(1) Acetyl-CoA <=> Malonyl-CoA. Reaction R00742 (accC, accA, accD, accB), as in step 1 of reaction sequence 33.
(2) Malonyl-CoA <=> 3-Oxopropanoate. Reaction R00740. No gene is listed for this step.
(3) 3-Oxopropanoate <=> 3-Hydroxypropanoate. 3-Hydroxypropanoate + NADP+ <=> 3-Oxopropanoate + NADPH + H+ (R09289, EC 1.1.1.-). Catalysed by 3-hydroxypropanoate dehydrogenase: HNE_0523.
(4) 3-Hydroxypropanoate <=> 3-Hydroxypropionyl-CoA. Reaction R09286. No gene is listed for this step.
(5) 3-Hydroxypropionyl-CoA <=> Propenoyl-CoA. 3-Hydroxypropionyl-CoA <=> Propenoyl-CoA + H2O (R03045, EC 4.2.1.17). Catalysed by enoyl-CoA hydratase: HNE_0566; 3-hydroxyacyl-CoA dehydrogenase / enoyl-CoA hydratase / 3-hydroxybutyryl-CoA epimerase: HNE_0672.
(6) Propenoyl-CoA <=> Propanoyl-CoA. Reaction R00919. No gene is listed for this step.
(7) Propanoyl-CoA <=> (S)-Methylmalonyl-CoA. Reaction R01859 (HNE_1058, HNE_1007), as in step 1 of reaction sequence 38.
(8) (S)-Methylmalonyl-CoA <=> (R)-Methylmalonyl-CoA. Reaction R02765 (HNE_1762), as in step 2 of reaction sequence 38.
(9) (R)-Methylmalonyl-CoA <=> Succinyl-CoA. Reaction R00833 (mutB, mutA), as in step 3 of reaction sequence 38.
(10) Succinyl-CoA <=> Succinate. Reaction R00406. No gene is listed for this step.
(11) Succinate <=> Fumarate. Reaction R02164 (sdhA, sdhB, sdhC, sdhD), as in step 8 of reaction sequence 4.
(12) Fumarate <=> (S)-Malate. Reaction R01082 (fumC), as in step 9 of reaction sequence 4.
(13) (S)-Malate <=> L-Malyl-CoA. Reaction R00406. No gene is listed for this step.
(14) L-Malyl-CoA <=> Acetyl-CoA + Glyoxylate. Reaction R00473 (mclA), as in step 5 of reaction sequence 12.
(15) From the product of step 6: Propanoyl-CoA <=> L-erythro-3-Methylmalyl-CoA. Reaction R00934 (mclA), as in step 9 of reaction sequence 48.
(16) L-erythro-3-Methylmalyl-CoA <=> 2-Methylfumaryl-CoA. Reaction R05076 (HNE_3531), as in step 8 of reaction sequence 48.
(17) 2-Methylfumaryl-CoA <=> 3-Methylfumaryl-CoA. Reaction R09283. No gene is listed for this step.
(18) 3-Methylfumaryl-CoA <=> (3S)-Citramalyl-CoA. Reaction R09282. No gene is listed for this step.
(19) (3S)-Citramalyl-CoA <=> Acetyl-CoA + Pyruvate (R00237, EC 4.1.3.25). Catalysed by malyl-CoA/(S)-citramalyl-CoA lyase: mclA.

[Reaction sequence 50 (genes listed for only part of it)]
(1) CO2 + D-Ribulose 1,5-bisphosphate <=> 3-Phospho-D-glycerate. Reaction R00024. No gene is listed for this step.
(2) 3-Phospho-D-glycerate <=> 3-Phospho-D-glyceroyl phosphate. Reaction R01512 (pgk), as in step 4 of reaction sequence 9.
(3) 3-Phospho-D-glyceroyl phosphate <=> D-Glyceraldehyde 3-phosphate. Reaction R01061 (gap), as in step 5 of reaction sequence 9.
(4) D-Glyceraldehyde 3-phosphate <=> Glycerone phosphate. Reaction R01015 (tpiA), as in step 6 of reaction sequence 9.
(5) D-Glyceraldehyde 3-phosphate + Glycerone phosphate <=> D-Fructose 1,6-bisphosphate. Reaction R01068 (fda), as in step 7 of reaction sequence 9.
(6) D-Fructose 1,6-bisphosphate <=> D-Fructose 6-phosphate. Reaction R00762 (glpX), as in step 8 of reaction sequence 9.
(7) D-Fructose 6-phosphate + D-Glyceraldehyde 3-phosphate <=> D-Erythrose 4-phosphate + D-Xylulose 5-phosphate. Reaction R01067 (tkt), as in step 1 of reaction sequence 24.
(8) D-Erythrose 4-phosphate + Glycerone phosphate <=> Sedoheptulose 1,7-bisphosphate. Sedoheptulose 1,7-bisphosphate <=> Glycerone phosphate + D-Erythrose 4-phosphate (R01829, EC 4.1.2.13). Catalysed by fructose-bisphosphate aldolase, class I: fda.
(9) From the product of step 7: D-Erythrose 4-phosphate + D-Fructose 6-phosphate <=> Sedoheptulose 7-phosphate + D-Glyceraldehyde 3-phosphate. Reaction R08575 (HNE_3235), as in step 2 of reaction sequence 24.
(10) From the product of step 8: Sedoheptulose 1,7-bisphosphate <=> Sedoheptulose 7-phosphate. Sedoheptulose 1,7-bisphosphate + H2O <=> Sedoheptulose 7-phosphate + Orthophosphate (R01845, EC 3.1.3.11, 3.1.3.37). Catalysed by fructose-1,6-bisphosphatase II / sedoheptulose-1,7-bisphosphatase: glpX.
(11) Sedoheptulose 7-phosphate + D-Glyceraldehyde 3-phosphate <=> D-Ribose 5-phosphate + D-Xylulose 5-phosphate. Reaction R01641 (tkt), as in step 3 of reaction sequence 24.
(12) D-Ribose 5-phosphate <=> D-Ribulose 5-phosphate. Reaction R01056 (rpiA), as in step 5 of reaction sequence 24.
(13) From the product of step 11: D-Xylulose 5-phosphate <=> D-Ribulose 5-phosphate. Reaction R01529 (rpe), as in step 4 of reaction sequence 24.
(14) D-Ribulose 5-phosphate <=> D-Ribulose 1,5-bisphosphate. Reaction R01523. No gene is listed for this step.

[Reaction sequence 51 (genes listed for only part of it)]
(1) beta-D-Glucose 6-phosphate <=> D-Glucono-1,5-lactone 6-phosphate. Reaction R02736 (zwf), as in step 1 of reaction sequence 30. Alternatively: beta-D-Glucose 6-phosphate + NAD+ <=> D-Glucono-1,5-lactone 6-phosphate + NADH + H+ (R10907, EC 1.1.1.363). Catalysed by glucose-6-phosphate 1-dehydrogenase: zwf.
(2) D-Glucono-1,5-lactone 6-phosphate <=> 6-Phospho-D-gluconate. Reaction R02035 (pgl), as in step 2 of reaction sequence 30.
(3) 6-Phospho-D-gluconate <=> D-Ribulose 5-phosphate. Reaction R01528 or R10221. No gene is listed for this step.
(4) D-Ribulose 5-phosphate <=> D-Xylulose 5-phosphate. Reaction R01529 (rpe), as in step 4 of reaction sequence 24.
(5) From the product of step 3: D-Ribulose 5-phosphate <=> D-Ribose 5-phosphate. Reaction R01056 (rpiA), as in step 5 of reaction sequence 24.
(6) D-Ribose 5-phosphate + D-Xylulose 5-phosphate <=> Sedoheptulose 7-phosphate + D-Glyceraldehyde 3-phosphate. Reaction R01641 (tkt), as in step 3 of reaction sequence 24.
(7) Sedoheptulose 7-phosphate + D-Glyceraldehyde 3-phosphate <=> D-Erythrose 4-phosphate + D-Fructose 6-phosphate. Reaction R08575 (HNE_3235), as in step 2 of reaction sequence 24.
(8) D-Erythrose 4-phosphate + D-Xylulose 5-phosphate <=> D-Fructose 6-phosphate + D-Glyceraldehyde 3-phosphate. Reaction R01067 (tkt), as in step 1 of reaction sequence 24.
(9) D-Fructose 6-phosphate <=> alpha-D-Glucose 6-phosphate. alpha-D-Glucose 6-phosphate <=> D-Fructose 6-phosphate (R13199, EC 5.3.1.9). Catalysed by glucose-6-phosphate isomerase: pgi (HNE_1733).
(10) alpha-D-Glucose 6-phosphate <=> beta-D-Glucose 6-phosphate (R02739, EC 5.3.1.9). Catalysed by glucose-6-phosphate isomerase: pgi.

[Reaction sequence 52 (genes listed for only part of it)]
(1) L-Glutamate <=> L-Glutamyl-tRNA(Glu). tRNA(Glu) + L-Glutamate + ATP <=> L-Glutamyl-tRNA(Glu) + Diphosphate + AMP (R05578, EC 6.1.1.17). Catalysed by glutamyl-tRNA synthetase: gltX1 (HNE_1783), gltX2 (HNE_2579).
(2) L-Glutamyl-tRNA(Glu) <=> (S)-4-Amino-5-oxopentanoate. Reaction R04109. No gene is listed for this step.
(3) (S)-4-Amino-5-oxopentanoate <=> 5-Aminolevulinate. 5-Aminolevulinate <=> (S)-4-Amino-5-oxopentanoate (R02272, EC 5.4.3.8). Catalysed by glutamate-1-semialdehyde 2,1-aminomutase: hemL (HNE_2418).
(4) 5-Aminolevulinate <=> Porphobilinogen. 2 5-Aminolevulinate <=> Porphobilinogen + 2 H2O (R00036, EC 4.2.1.24). Catalysed by porphobilinogen synthase: hemB (HNE_0898).
(5) Porphobilinogen <=> Hydroxymethylbilane. 4 Porphobilinogen + H2O <=> Hydroxymethylbilane + 4 Ammonia (R00084, EC 2.5.1.61). Catalysed by hydroxymethylbilane synthase: hemC (HNE_3227).
(6) Hydroxymethylbilane <=> Uroporphyrinogen III. Hydroxymethylbilane <=> Uroporphyrinogen III + H2O (R03165, EC 4.2.1.75). Catalysed by uroporphyrinogen-III synthase: hemD (HNE_3228).
(7) Uroporphyrinogen III <=> Coproporphyrinogen III. Uroporphyrinogen III <=> Coproporphyrinogen III + 4 CO2 (R03197, EC 4.1.1.37). Catalysed by uroporphyrinogen decarboxylase: hemE (HNE_3568).

The pathway described above: Metabolic pathways - Hyphomonas neptunium
KEGG pathway hne01100
